Tyrosine metabolism in an organism or community that the file does not name
Subsystem of 1496.5984.PATRIC.KEGGprot.bhi (csbl/cdifficile_diet_interactions), a genome-scale metabolic model of an organism or community that the file does not name. It holds 5 reactions and 7 genes.
The model file names no subsystems; reactions are grouped by the subsystem or pathway that their identifiers have in BiGG, VMH, KEGG or MetaCyc, so a group may be only a fragment of its pathway.
Identifiers like pdc:CDIF630_03291 are KEGG genes, often of other species, which seem to stand in for this genome's matching genes.

reaction | equation | compartment | EC | gene rule | PMID
3,4-Dihydroxyphenylglycolaldehyde Reductase | 3,4-Dihydroxymandelaldehyde + NADH + H+ <-> 3,4-Dihydroxyphenylethyleneglycol + NAD | cytosol | 1.1.1.1 | pdc:CDIF630_03291 or phy:AJ81_06075 or pdc:CDIF630_03250 or cdf:CD630_03340 or toc:Toce_0214 | -
3-Fumarylpyruvate Fumarylhydrolase | 3-Fumarylpyruvate + H2O -> Pyruvate + H+ + Fumarate | cytosol | 3.7.1.-, 3.7.1.20, 3.7.1.5 | gej:A0V43_04730 or aqt:FN924_17550 | -
Homogentisate:oxygen 1,2-oxidoreductase (decyclizing) | O2 + Homogentisate -> 4-Maleylacetoacetate + H+ | cytosol | 1.13.11.5 | - | -
4-Maleylacetoacetate cis-trans-isomerase | 4-Maleylacetoacetate <-> Fumarylacetoacetate | cytosol | 5.2.1.2 | - | -
4-Fumarylacetoacetate Fumarylhydrolase | Fumarylacetoacetate + H2O -> H+ + Fumarate + Acetoacetate | cytosol | 3.7.1.2 | - | -

Genes: pdc:CDIF630_03291, phy:AJ81_06075, pdc:CDIF630_03250, cdf:CD630_03340, toc:Toce_0214, gej:A0V43_04730, aqt:FN924_17550